Phosphatidylcholine Biosynthesis PC(22:2(13Z,16Z)/22:6(4Z,7Z,10Z,13Z,16Z,19Z)) (SMP0080841, PW081857)

Organism: Bos taurus
Category: Metabolite Pathway / Metabolic
Propagated by homology from SMP0014879

Description:
Phosphatidylcholines (PC) are a class of phospholipids that incorporate a phosphocholine headgroup into a diacylglycerol backbone. They are the most abundant phospholipid in eukaryotic cell membranes and has both structural and signalling roles. In eukaryotes, there exist two phosphatidylcholine biosynthesis pathways: the Kennedy pathway and the methylation pathway. The Kennedy pathway begins with the direct phosphorylation of free choline into phosphocholine followed by conversion into CDP-choline and subsequently phosphatidylcholine. It is the major synthesis route in animals. The methylation pathway involves the 3 successive methylations of phosphatidylethanolamine to form phosphatidylcholine. The first reaction of the Kennedy pathway involves the cytosol-localized enzyme choline/ethanolamine kinase catalyzing the conversion of choline into phosphocholine. Second, choline-phosphate cytidylyltransferase, localized to the endoplasmic reticulum membrane, catalyzes the conversion of phosphocholine to CDP-choline. Last, choline/ethanolaminephosphotransferase catalyzes phosphatidylcholine biosynthesis from CDP-choline. It requires either magnesium or manganese ions as cofactors. A parallel Kennedy pathway forms phosphatidylethanolamine from ethanolamine - the only difference being a different enzyme, ethanolamine-phosphate cytidylyltransferase, catalyzing the second step. Phosphatidylethanolamine is also synthesized from phosphatidylserine in the mitochondrial membrane by phosphatidylserine decarboxylase. Phosphatidylethanolamine funnels into the methylation pathway in which phosphatidylethanolamine N-methyltransferase (PEMT) then catalyzes three sequential N-methylation steps to convert phosphatidylethanolamine to phosphatidylcholine. PEMT uses S-adenosyl-L-methionine as a methyl donor.

Proteins:
Phosphatidylethanolamine N-methyltransferase (PEMT, Q7YRH6); Phosphatidylserine decarboxylase proenzyme, mitochondrial (PISD, Q58DH2); Ethanolamine-phosphate cytidylyltransferase (PCYT2, Q5EA75); Choline kinase alpha (CHKA, F1MI39); Ethanolaminephosphotransferase 1 (SELENOI, Q17QM4)

Metabolites:
Adenosine diphosphate; Adenosine triphosphate; CDP-Choline; CDP-Ethanolamine; Carbon dioxide; Choline; Cytidine monophosphate; Cytidine triphosphate; DG(22:2(13Z,16Z)/22:6(4Z,7Z,10Z,13Z,16Z,19Z)/0:0); Ethanolamine; Hydrogen Ion; O-Phosphoethanolamine; PC(22:2(13Z,16Z)/22:6(4Z,7Z,10Z,13Z,16Z,19Z)); PE(22:2(13Z,16Z)/22:6(4Z,7Z,10Z,13Z,16Z,19Z)); PE-NMe(22:2(13Z,16Z)/22:6(4Z,7Z,10Z,13Z,16Z,19Z)); PE-NMe2(22:2(13Z,16Z)/22:6(4Z,7Z,10Z,13Z,16Z,19Z)); PS(22:2(13Z,16Z)/22:6(4Z,7Z,10Z,13Z,16Z,19Z)); Phosphorylcholine; Pyrophosphate; S-Adenosylhomocysteine; S-Adenosylmethionine

Reactions and transport:
1. PS(22:2(13Z,16Z)/22:6(4Z,7Z,10Z,13Z,16Z,19Z)) => PE(22:2(13Z,16Z)/22:6(4Z,7Z,10Z,13Z,16Z,19Z)) + Carbon dioxide; catalyst: Phosphatidylserine decarboxylase proenzyme, mitochondrial (PISD)
2. Transport: PE(22:2(13Z,16Z)/22:6(4Z,7Z,10Z,13Z,16Z,19Z)) [Endoplasmic Reticulum Membrane] => PE(22:2(13Z,16Z)/22:6(4Z,7Z,10Z,13Z,16Z,19Z)) [Mitochondrial membrane]
3. Transport: PE(22:2(13Z,16Z)/22:6(4Z,7Z,10Z,13Z,16Z,19Z)) [Mitochondrial Inner Membrane] => PE(22:2(13Z,16Z)/22:6(4Z,7Z,10Z,13Z,16Z,19Z)) [Mitochondrial membrane]
4. PE(22:2(13Z,16Z)/22:6(4Z,7Z,10Z,13Z,16Z,19Z)) + S-Adenosylmethionine => PE-NMe(22:2(13Z,16Z)/22:6(4Z,7Z,10Z,13Z,16Z,19Z)) + S-Adenosylhomocysteine; catalyst: Phosphatidylethanolamine N-methyltransferase (PEMT)
5. PE-NMe(22:2(13Z,16Z)/22:6(4Z,7Z,10Z,13Z,16Z,19Z)) + S-Adenosylmethionine => S-Adenosylhomocysteine + PE-NMe2(22:2(13Z,16Z)/22:6(4Z,7Z,10Z,13Z,16Z,19Z)); catalyst: Phosphatidylethanolamine N-methyltransferase (PEMT); EC 2.1.1.71
6. PE-NMe2(22:2(13Z,16Z)/22:6(4Z,7Z,10Z,13Z,16Z,19Z)) + S-Adenosylmethionine => PC(22:2(13Z,16Z)/22:6(4Z,7Z,10Z,13Z,16Z,19Z)) + S-Adenosylhomocysteine; catalyst: Phosphatidylethanolamine N-methyltransferase (PEMT); EC 2.1.1.71
7. Transport: PC(22:2(13Z,16Z)/22:6(4Z,7Z,10Z,13Z,16Z,19Z)) [Endoplasmic Reticulum Membrane] => PC(22:2(13Z,16Z)/22:6(4Z,7Z,10Z,13Z,16Z,19Z)) [Mitochondrial membrane]
8. Ethanolamine + Adenosine triphosphate => Adenosine diphosphate + Hydrogen Ion + O-Phosphoethanolamine; catalyst: Choline kinase alpha (CHKA); EC 2.7.1.82
9. Cytidine triphosphate + O-Phosphoethanolamine => CDP-Ethanolamine + Pyrophosphate; catalyst: Ethanolamine-phosphate cytidylyltransferase (PCYT2); EC 2.7.7.14
10. CDP-Ethanolamine + DG(22:2(13Z,16Z)/22:6(4Z,7Z,10Z,13Z,16Z,19Z)/0:0) => Cytidine monophosphate + PE(22:2(13Z,16Z)/22:6(4Z,7Z,10Z,13Z,16Z,19Z)); catalyst: Ethanolaminephosphotransferase 1 (SELENOI)
11. Choline + Adenosine triphosphate => Adenosine diphosphate + Phosphorylcholine; catalyst: Choline kinase alpha (CHKA)
12. Cytidine triphosphate + Phosphorylcholine => CDP-Choline + Pyrophosphate; catalyst: Ethanolamine-phosphate cytidylyltransferase (PCYT2); EC 2.7.7.15
13. CDP-Choline + DG(22:2(13Z,16Z)/22:6(4Z,7Z,10Z,13Z,16Z,19Z)/0:0) => Cytidine monophosphate + PC(22:2(13Z,16Z)/22:6(4Z,7Z,10Z,13Z,16Z,19Z)) + Hydrogen Ion; catalyst: Ethanolaminephosphotransferase 1 (SELENOI)

References:
PMID 16305752, PMID 19393038, PMID 6859873